AGORA2 Desulfitobacterium hafniense DCB 2: genome-scale metabolic model of Desulfitobacterium hafniense DCB 2 (version 2.01)
AGORA2 reconstructs the metabolism of human-associated microbes: drafts from KBase/ModelSEED refined with the DEMETER pipeline (Heinken et al. 2023, PMID 36658342).

The model has 1194 reactions, 1116 metabolites and 994 genes. Metabolites by compartment: cytosol 984, extracellular space 132.

Subsystems (reactions, genes):
- Glycerophospholipid metabolism: 157, 17
- Transport, extracellular: 143, 141
- Exchange/demand reaction: 138, 119
- Fatty acid synthesis: 83, 21
- Cell wall biosynthesis: 71, 29
- Nucleotide interconversion: 45, 26
- Vitamin B12 metabolism: 24, 19
- Glycolysis/gluconeogenesis: 24, 33
- Valine, leucine, and isoleucine metabolism: 23, 30
- Reactions with no subsystem: 23, 118
- Folate metabolism: 22, 21
- Arginine and proline metabolism: 20, 20
- Methionine and cysteine metabolism: 20, 36
- Peptide metabolism: 18, 7
- Ubiquinone and other terpenoid-quinone biosynthesis: 18, 6
- Glycine, serine, alanine, and threonine metabolism: 18, 28
- NAD metabolism: 14, 10
- Terpenoid backbone biosynthesis: 14, 10
- Glyoxylate and dicarboxylate metabolism: 14, 44
- Pyrimidine synthesis: 12, 19
- Histidine metabolism: 12, 15
- Phenylalanine metabolism: 12, 15
- Citric acid cycle: 12, 35
- Lysine metabolism: 11, 10
- Tryptophan metabolism: 11, 19
- Purine synthesis: 11, 11
- Aminosugar metabolism: 11, 13
- Pentose phosphate pathway: 11, 12
- Purine catabolism: 10, 7
- Pyruvate metabolism: 10, 24
- CoA synthesis: 10, 11
- Vitamin B2 metabolism: 10, 8
- Pyrimidine catabolism: 10, 7
- Fatty acid oxidation: 9, 10
- Alanine and aspartate metabolism: 9, 12
- Glutamate metabolism: 8, 11
- Vitamin B6 metabolism: 8, 10
- Urea cycle: 8, 7
- Thiamine metabolism: 8, 12
- Butanoate metabolism: 7, 11
- Starch and sucrose metabolism: 7, 4
- Tyrosine metabolism: 6, 9
- Wood-Ljungdahl Pathway: 6, 0
- Propanoate metabolism: 5, 12
- Drug metabolism: 5, 3
- Sulfur metabolism: 5, 11
- Heme synthesis: 5, 6
- Unassigned: 5, 3
- Glutathione metabolism: 4, 8
- Beta-alanine metabolism: 4, 3
- Nucleotide salvage pathway: 4, 5
- Cholesterol metabolism: 4, 5
- Benzoate degradation: 3, 3
- Fructose and mannose metabolism: 3, 5
- Galactose metabolism: 3, 5
- ROS detoxification: 3, 8
- Aminobenzoate degradation: 2, 3
- Nucleotide sugar metabolism: 2, 3
- Lipopolysaccharide biosynthesis: 2, 2
- tRNA Charging: 2, 2
- Nitrogen metabolism: 2, 4
- Carbon fixation pathways in prokaryotes: 1, 3
- Pentose and glucuronate interconversions: 1, 3
- Biotin metabolism: 1, 2
- C5-branched dibasic acid metabolism: 1, 0
- Tetrahydrobiopterin metabolism: 1, 2
- Miscellaneous: 1, 1
- Inositol phosphate metabolism: 1, 1
- Naphthalene degradation: 1, 1
- Oxidative phosphorylation: 1, 1
- Lipoate metabolism: 1, 1
- Biosynthesis of siderophore group nonribosomal peptides: 1, 1
- Selenoamino acid metabolism: 1, 1
- Others: 1, 2